Pathway: Metabolic pathways - Raineyella fluvialis (part 2 of 7)
KEGG pathway rain01100
Organism: Raineyella fluvialis (Prokaryotes > Bacteria > Actinomycetota > Raineyella)
The steps and any description are KEGG's general ones. This genome's genes are matched to them by orthology.

## Pyruvate oxidation, pyruvate => acetyl-CoA (module M00307, complete in this genome)
Step 2: 2-(alpha-Hydroxyethyl)thiamine diphosphate + Enzyme N6-(lipoyl)lysine => [Dihydrolipoyllysine-residue acetyltransferase] S-acetyldihydrolipoyllysine + Thiamin diphosphate. Reaction R03270. No gene is listed for this step.
Step 3: [Dihydrolipoyllysine-residue acetyltransferase] S-acetyldihydrolipoyllysine => Acetyl-CoA + Enzyme N6-(dihydrolipoyl)lysine. Reaction R02569. No gene is listed for this step.
* Alternative to steps 1-3: Pyruvate <=> Acetyl-CoA. Pyruvate + CoA + NAD+ <=> Acetyl-CoA + CO2 + NADH + H+ (R00209, EC 1.2.1.104). Catalysed by dihydrolipoyl dehydrogenase: lpdA. Alternatively: 2 Reduced ferredoxin + Acetyl-CoA + CO2 + 2 H+ <=> 2 Oxidized ferredoxin + Pyruvate + CoA (R01196, EC 1.2.7.1, 1.2.7.11). Catalysed by 2-oxoglutarate/2-oxoacid ferredoxin oxidoreductase subunit alpha: Rai3103_02830; 2-oxoglutarate/2-oxoacid ferredoxin oxidoreductase subunit beta: Rai3103_02835; pyruvate-ferredoxin/flavodoxin oxidoreductase: nifJ (Rai3103_06875). Alternatively: Pyruvate + CoA + Oxidized flavodoxin <=> Acetyl-CoA + CO2 + Reduced flavodoxin (R10866, EC 1.2.8.1). Catalysed by pyruvate-ferredoxin/flavodoxin oxidoreductase: nifJ.
Step 4: Enzyme N6-(dihydrolipoyl)lysine <=> Enzyme N6-(lipoyl)lysine. Reaction R07618 (lpdA), as in step 3 of module M00011.

## dTDP-L-Rha biosynthesis, Glc-1P => dTDP-L-Rha (module M00793, complete in this genome)
Step 1: D-Glucose 1-phosphate <=> dTDP-glucose. dTTP + D-Glucose 1-phosphate <=> Diphosphate + dTDP-glucose (R02328, EC 2.7.7.24). Catalysed by glucose-1-phosphate thymidylyltransferase: rfbA (Rai3103_06740), rfbA (Rai3103_09655).
Step 2: dTDP-glucose <=> dTDP-4-oxo-6-deoxy-D-glucose. dTDP-glucose <=> dTDP-4-oxo-6-deoxy-D-glucose + H2O (R06513, EC 4.2.1.46). Catalysed by dTDP-glucose 4,6-dehydratase: rfbB (Rai3103_06750), rfbB (Rai3103_09635).
Step 3: dTDP-4-oxo-6-deoxy-D-glucose <=> dTDP-4-dehydro-beta-L-rhamnose (R06514, EC 5.1.3.13). Catalysed by dTDP-4-dehydrorhamnose 3,5-epimerase/reductase: Rai3103_06745, Rai3103_09640.
Step 4: dTDP-4-dehydro-beta-L-rhamnose <=> dTDP-L-rhamnose. dTDP-L-rhamnose + NADP+ <=> dTDP-4-dehydro-beta-L-rhamnose + NADPH + H+ (R02777, EC 1.1.1.133). Catalysed by dTDP-4-dehydrorhamnose 3,5-epimerase/reductase: Rai3103_06745, Rai3103_09640.

## Lipoic acid biosynthesis, plants and bacteria, octanoyl-ACP => dihydrolipoyl-E2/H (module M00881, complete in this genome)
Step 1: Octanoyl-[acp] <=> [Lipoyl-carrier protein E2]-N6-octanoyl-L-lysine. Octanoyl-[acp] + Lipoyl-carrier protein E2 <=> [Lipoyl-carrier protein E2]-N6-octanoyl-L-lysine + Acyl-carrier protein (R12427, EC 2.3.1.181). Catalysed by lipoyl(octanoyl) transferase: lipB (Rai3103_11495).
Step 2: [Lipoyl-carrier protein E2]-N6-octanoyl-L-lysine <=> Enzyme N6-(dihydrolipoyl)lysine. [Lipoyl-carrier protein E2]-N6-octanoyl-L-lysine + [Fe-S] cluster scaffold protein carrying a [4Fe-4S]2+ cluster + 2 S-Adenosyl-L-methionine + 2 Reduced [2Fe-2S] ferredoxin + 8 H+ <=> Enzyme N6-(dihydrolipoyl)lysine + [Fe-S] cluster scaffold protein + 2 Hydrogen sulfide + 4 Fe2+ + 2 L-Methionine + 2 5'-Deoxyadenosine + 2 Oxidized [2Fe-2S] ferredoxin (R12423, EC 2.8.1.8). Catalysed by lipoyl synthase: lipA (Rai3103_11490).
Step 3: From the substrate of step 1: Octanoyl-[acp] <=> [Glycine cleavage system H]-N6-octanoyl-L-lysine. Octanoyl-[acp] + Glycine cleavage system H <=> [Glycine cleavage system H]-N6-octanoyl-L-lysine + Acyl-carrier protein (R12428, EC 2.3.1.181). Catalysed by lipoyl(octanoyl) transferase: lipB.
Step 4: [Glycine cleavage system H]-N6-octanoyl-L-lysine <=> Dihydrolipoylprotein. [Glycine cleavage system H]-N6-octanoyl-L-lysine + [Fe-S] cluster scaffold protein carrying a [4Fe-4S]2+ cluster + 2 S-Adenosyl-L-methionine + 2 Reduced [2Fe-2S] ferredoxin + 8 H+ <=> Dihydrolipoylprotein + [Fe-S] cluster scaffold protein + 2 Hydrogen sulfide + 4 Fe2+ + 2 L-Methionine + 2 5'-Deoxyadenosine + 2 Oxidized [2Fe-2S] ferredoxin (R12424, EC 2.8.1.8). Catalysed by lipoyl synthase: lipA.

## Phenylalanine biosynthesis, chorismate => phenylpyruvate => phenylalanine (module M00024, complete in this genome)
Step 1: Chorismate <=> Prephenate (R01715, EC 5.4.99.5). Catalysed by chorismate mutase: Rai3103_01300.
Step 2: Prephenate <=> Phenylpyruvate. Prephenate <=> Phenylpyruvate + H2O + CO2 (R01373, EC 4.2.1.51). Catalysed by prephenate dehydratase: pheA (Rai3103_03775).
Step 3: Phenylpyruvate <=> L-Phenylalanine. L-Phenylalanine + 2-Oxoglutarate <=> Phenylpyruvate + L-Glutamate (R00694, EC 2.6.1.57, 2.6.1.9). Catalysed by histidinol-phosphate aminotransferase: Rai3103_09925; aromatic-amino-acid transaminase: Rai3103_05485.

## Tyrosine biosynthesis, chorismate => HPP => tyrosine (module M00025, complete in this genome)
Step 1: Chorismate <=> Prephenate. Reaction R01715 (Rai3103_01300), as in step 1 of module M00024.
Step 2: Prephenate <=> 3-(4-Hydroxyphenyl)pyruvate. Prephenate + NAD+ <=> 3-(4-Hydroxyphenyl)pyruvate + CO2 + NADH + H+ (R01728, EC 1.3.1.12). Catalysed by prephenate dehydrogenase: Rai3103_13830.
Step 3: 3-(4-Hydroxyphenyl)pyruvate <=> L-Tyrosine. L-Tyrosine + 2-Oxoglutarate <=> 3-(4-Hydroxyphenyl)pyruvate + L-Glutamate (R00734, EC 2.6.1.57, 2.6.1.9). Catalysed by histidinol-phosphate aminotransferase: Rai3103_09925; aromatic-amino-acid transaminase: Rai3103_05485.

## Proline biosynthesis, glutamate => proline (module M00015, complete in this genome)
Step 1: L-Glutamate <=> L-Glutamyl 5-phosphate. ATP + L-Glutamate <=> ADP + L-Glutamyl 5-phosphate (R00239, EC 2.7.2.11). Catalysed by glutamate 5-kinase: Rai3103_12010.
Step 2: L-Glutamyl 5-phosphate <=> L-Glutamate 5-semialdehyde. L-Glutamate 5-semialdehyde + Orthophosphate + NADP+ <=> L-Glutamyl 5-phosphate + NADPH + H+ (R03313, EC 1.2.1.41). Catalysed by glutamate-5-semialdehyde dehydrogenase: Rai3103_12020.
Step 3: L-Glutamate 5-semialdehyde <=> (S)-1-Pyrroline-5-carboxylate. L-Glutamate 5-semialdehyde <=> (S)-1-Pyrroline-5-carboxylate + H2O (R03314). Non-enzymatic.
Step 4: (S)-1-Pyrroline-5-carboxylate <=> L-Proline. L-Proline + NADP+ <=> (S)-1-Pyrroline-5-carboxylate + NADPH + H+ (R01251, EC 1.5.1.2). Catalysed by pyrroline-5-carboxylate reductase: Rai3103_09975.

## Arginine biosynthesis, ornithine => arginine (module M00844, complete in this genome)
Step 1: Carbamoyl phosphate + L-Ornithine <=> L-Citrulline. Carbamoyl phosphate + L-Ornithine <=> Orthophosphate + L-Citrulline (R01398, EC 2.1.3.3). Catalysed by ornithine carbamoyltransferase: argF (Rai3103_15930).
Step 2: L-Citrulline + L-Aspartate <=> N-(L-Arginino)succinate. ATP + L-Citrulline + L-Aspartate <=> AMP + Diphosphate + N-(L-Arginino)succinate (R01954, EC 6.3.4.5). Catalysed by argininosuccinate synthase: argG (Rai3103_12455).
Step 3: N-(L-Arginino)succinate <=> L-Arginine + Fumarate. N-(L-Arginino)succinate <=> Fumarate + L-Arginine (R01086, EC 4.3.2.1). Catalysed by argininosuccinate lyase: argH (Rai3103_15920).

## GDP-Man biosynthesis, Fru-6P => GDP-Man (module M01000, complete in this genome)
Step 1: D-Fructose 6-phosphate <=> D-Mannose 6-phosphate. D-Mannose 6-phosphate <=> D-Fructose 6-phosphate (R00772, EC 5.3.1.8). Catalysed by mannose-6-phosphate isomerase: manA (Rai3103_04545).
Step 2: D-Mannose 6-phosphate <=> D-Mannose 1-phosphate (R01818, EC 5.4.2.8). Catalysed by phosphomannomutase: manB (Rai3103_00975).
Step 3: D-Mannose 1-phosphate <=> GDP-mannose. GTP + D-Mannose 1-phosphate <=> Diphosphate + GDP-mannose (R00885, EC 2.7.7.13). Catalysed by mannose-1-phosphate guanylyltransferase: Rai3103_00995.

## Cysteine biosynthesis, serine => cysteine (module M00021, complete in this genome)
Step 1: L-Serine <=> O-Acetyl-L-serine. L-Serine + Acetyl-CoA <=> O-Acetyl-L-serine + CoA (R00586, EC 2.3.1.30). Catalysed by serine O-acetyltransferase: cysE (Rai3103_10515).
Step 2: O-Acetyl-L-serine + Hydrogen sulfide <=> L-Cysteine. O-Acetyl-L-serine + Hydrogen sulfide <=> L-Cysteine + Acetate (R00897, EC 2.5.1.47). Catalysed by cysteine synthase: cysK (Rai3103_01275).

## UDP-Galf biosynthesis, UDP-Glc => UDP-Galf (module M01004, complete in this genome)
Step 1: UDP-glucose <=> UDP-alpha-D-galactose (R00291, EC 5.1.3.2). Catalysed by UDP-glucose 4-epimerase: galE (Rai3103_05645).
Step 2: UDP-alpha-D-galactose <=> UDP-alpha-D-galactofuranose (R00505, EC 5.4.99.9). Catalysed by UDP-galactopyranose mutase: glf (Rai3103_05240).

## Cobalamin biosynthesis, anaerobic, uroporphyrinogen III => sirohydrochlorin => cobyrinate a,c-diamide (module M00924, partly present)
Step 1: Uroporphyrinogen III <=> Precorrin 2. 2 S-Adenosyl-L-methionine + Uroporphyrinogen III <=> 2 S-Adenosyl-L-homocysteine + Precorrin 2 (R03194, EC 2.1.1.107). Catalysed by uroporphyrinogen III methyltransferase / synthase: Rai3103_10010.
Step 2: Precorrin 2 <=> Sirohydrochlorin. Precorrin 2 + NAD+ <=> Sirohydrochlorin + NADH + H+ (R03947, EC 1.3.1.76). Catalysed by precorrin-2 dehydrogenase: Rai3103_14465.
Step 3: Sirohydrochlorin <=> Cobalt-sirohydrochlorin. Sirohydrochlorin + Cobalt ion <=> Cobalt-sirohydrochlorin + 2 H+ (R05807, EC 4.99.1.3). Catalysed by sirohydrochlorin cobaltochelatase: Rai3103_03665.
Step 4: Cobalt-sirohydrochlorin <=> Cobalt-factor III. Cobalt-sirohydrochlorin + S-Adenosyl-L-methionine <=> Cobalt-factor III + S-Adenosyl-L-homocysteine (R05808, EC 2.1.1.151). Catalysed by precorrin-2/cobalt-factor-2 C20-methyltransferase: cobI (Rai3103_03650); precorrin-2 C20-methyltransferase / precorrin-3B C17-methyltransferase: cobJ (Rai3103_07660).
Step 5: Cobalt-factor III <=> Cobalt-precorrin 4. S-Adenosyl-L-methionine + Cobalt-factor III + Reduced acceptor <=> S-Adenosyl-L-homocysteine + Cobalt-precorrin 4 + Acceptor (R11580, EC 2.1.1.272). Catalysed by cobalt-precorrin 5A hydrolase / cobalt-factor III methyltransferase / precorrin-3B C17-methyltransferase: cobJ (Rai3103_03660).
Step 6: Cobalt-precorrin 4 <=> Cobalt-precorrin 5A. Cobalt-precorrin 4 + S-Adenosyl-L-methionine <=> Cobalt-precorrin 5A + S-Adenosyl-L-homocysteine (R05810, EC 2.1.1.271). Catalysed by precorrin-4/cobalt-precorrin-4 C11-methyltransferase: cobM (Rai3103_07550).
Step 7: Cobalt-precorrin 5A <=> Cobalt-precorrin 5B. Cobalt-precorrin 5A + H2O <=> Cobalt-precorrin 5B + Acetaldehyde (R07772, EC 3.7.1.12). Catalysed by cobalt-precorrin 5A hydrolase / cobalt-factor III methyltransferase / precorrin-3B C17-methyltransferase: cobJ.
Step 8: Cobalt-precorrin 5B <=> Cobalt-precorrin 6. Cobalt-precorrin 5B + S-Adenosyl-L-methionine <=> Cobalt-precorrin 6 + S-Adenosyl-L-homocysteine (R07773, EC 2.1.1.195). Catalysed by cobalt-precorrin-5B (C1)-methyltransferase: Rai3103_03670.
Step 9: Cobalt-precorrin 6 <=> Cobalt-dihydro-precorrin 6. Cobalt-precorrin 6 + NADH + H+ <=> Cobalt-dihydro-precorrin 6 + NAD+ (R05812, EC 1.3.1.106). Catalysed by precorrin-6A/cobalt-precorrin-6A reductase: Rai3103_04750, Rai3103_07515.
Step 10: Cobalt-dihydro-precorrin 6 <=> Cobalt-precorrin 7. Cobalt-dihydro-precorrin 6 + S-Adenosyl-L-methionine <=> Cobalt-precorrin 7 + S-Adenosyl-L-homocysteine + CO2 (R07774, EC 2.1.1.196). Catalysed by precorrin-6B C5,15-methyltransferase / cobalt-precorrin-6B C5,C15-methyltransferase: cbiE (Rai3103_07545).
Step 11: Cobalt-precorrin 7 <=> Cobalt-precorrin 8. Cobalt-precorrin 7 + S-Adenosyl-L-methionine <=> Cobalt-precorrin 8 + S-Adenosyl-L-homocysteine (R07775, EC 2.1.1.289). Catalysed by precorrin-6B C5,15-methyltransferase / cobalt-precorrin-6B C5,C15-methyltransferase: cbiE.
Step 12: Cobalt-precorrin 8 <=> Cobyrinate (R05814, EC 5.4.99.60). Catalysed by precorrin-8X/cobalt-precorrin-8 methylmutase: Rai3103_03675, Rai3103_07670.
Step 13: Cobyrinate <=> Cob(II)yrinate a,c diamide. Cobyrinate + 2 L-Glutamine + 2 ATP + 2 H2O <=> Cob(II)yrinate a,c diamide + 2 L-Glutamate + 2 ADP + 2 Orthophosphate (R05815, EC 6.3.5.11). Catalysed by cobyrinic acid a,c-diamide synthase: Rai3103_07525.

## Pentose phosphate pathway (Pentose phosphate cycle) (module M00004, partly present)
Step 1: beta-D-Glucose 6-phosphate <=> D-Glucono-1,5-lactone 6-phosphate. beta-D-Glucose 6-phosphate + NADP+ <=> D-Glucono-1,5-lactone 6-phosphate + NADPH + H+ (R02736, EC 1.1.1.363, 1.1.1.49). Catalysed by glucose-6-phosphate 1-dehydrogenase: Rai3103_11970. Alternatively: beta-D-Glucose 6-phosphate + NAD+ <=> D-Glucono-1,5-lactone 6-phosphate + NADH + H+ (R10907, EC 1.1.1.363). Catalysed by glucose-6-phosphate 1-dehydrogenase: Rai3103_11970.
Step 2: D-Glucono-1,5-lactone 6-phosphate <=> 6-Phospho-D-gluconate. Reaction R02035. No gene is listed for this step.
Step 3: 6-Phospho-D-gluconate <=> D-Ribulose 5-phosphate. 6-Phospho-D-gluconate + NADP+ <=> D-Ribulose 5-phosphate + CO2 + NADPH + H+ (R01528, EC 1.1.1.44). Catalysed by 6-phosphogluconate dehydrogenase: gnd (Rai3103_07270), gndA (Rai3103_12905). Alternatively: 6-Phospho-D-gluconate + NAD+ <=> D-Ribulose 5-phosphate + CO2 + NADH + H+ (R10221, EC 1.1.1.343). Catalysed by 6-phosphogluconate dehydrogenase: gnd, gndA.
Step 4: D-Ribulose 5-phosphate <=> D-Xylulose 5-phosphate. Reaction R01529 (rpe), as in step 4 of module M00007.
Step 5: From the product of step 3: D-Ribulose 5-phosphate <=> D-Ribose 5-phosphate. Reaction R01056 (rpiA, Rai3103_00155, Rai3103_01390, Rai3103_05080, Rai3103_05840), as in step 5 of module M00007.
Step 6: D-Ribose 5-phosphate + D-Xylulose 5-phosphate <=> Sedoheptulose 7-phosphate + D-Glyceraldehyde 3-phosphate. Reaction R01641 (Rai3103_04475, Rai3103_04480, Rai3103_05820, Rai3103_05825, Rai3103_06440, Rai3103_06445, Rai3103_11980), as in step 3 of module M00007.
Step 7: Sedoheptulose 7-phosphate + D-Glyceraldehyde 3-phosphate <=> D-Erythrose 4-phosphate + D-Fructose 6-phosphate. Reaction R08575 (tal), as in step 2 of module M00007.
Step 8: D-Erythrose 4-phosphate + D-Xylulose 5-phosphate <=> D-Fructose 6-phosphate + D-Glyceraldehyde 3-phosphate. Reaction R01067 (Rai3103_04475, Rai3103_04480, Rai3103_05820, Rai3103_05825, Rai3103_06440, Rai3103_06445, Rai3103_11980), as in step 1 of module M00007.
Step 9: D-Fructose 6-phosphate <=> alpha-D-Glucose 6-phosphate. Reaction R13199 (Rai3103_08025), as in step 2 of module M00001.
Step 10: alpha-D-Glucose 6-phosphate <=> beta-D-Glucose 6-phosphate (R02739, EC 5.1.3.15, 5.3.1.9). Catalysed by glucose-6-phosphate 1-epimerase: Rai3103_08020; glucose-6-phosphate isomerase: Rai3103_08025.

## Heme biosynthesis, plants and bacteria, glutamate => heme (module M00121, partly present)
Step 1: L-Glutamate <=> L-Glutamyl-tRNA(Glu). tRNA(Glu) + L-Glutamate + ATP <=> L-Glutamyl-tRNA(Glu) + Diphosphate + AMP (R05578, EC 6.1.1.17). Catalysed by glutamyl-tRNA synthetase: Rai3103_15720, Rai3103_15825.
Step 2: L-Glutamyl-tRNA(Glu) <=> (S)-4-Amino-5-oxopentanoate. Reaction R04109 (Rai3103_10000), as in step 1 of module M00926.
Step 3: (S)-4-Amino-5-oxopentanoate <=> 5-Aminolevulinate. Reaction R02272 (hemL), as in step 2 of module M00926.
Step 4: 5-Aminolevulinate <=> Porphobilinogen. Reaction R00036 (hemB), as in step 3 of module M00926.
Step 5: Porphobilinogen <=> Hydroxymethylbilane. Reaction R00084 (hemC), as in step 4 of module M00926.
Step 6: Hydroxymethylbilane <=> Uroporphyrinogen III. Reaction R03165 (Rai3103_10010), as in step 5 of module M00926.
Step 7: Uroporphyrinogen III <=> Coproporphyrinogen III. Reaction R03197 (hemE), as in step 6 of module M00926.
Step 8: Coproporphyrinogen III <=> Protoporphyrinogen IX. Reaction R03220 or R06895. No gene is listed for this step.
Step 9: Protoporphyrinogen IX <=> Protoporphyrin. Protoporphyrinogen IX + 3 Oxygen <=> Protoporphyrin + 3 Hydrogen peroxide (R03222, EC 1.3.3.4). Catalysed by protoporphyrinogen/coproporphyrinogen III oxidase: hemG. Alternatively: Protoporphyrinogen IX + 3 Quinone <=> Protoporphyrin + 3 Hydroquinone (R09489, EC 1.3.5.3). Catalysed by menaquinone-dependent protoporphyrinogen oxidase: Rai3103_09460.
Step 10: Protoporphyrin <=> Heme. Protoporphyrin + Fe2+ <=> Heme + 2 H+ (R00310, EC 4.98.1.1). Catalysed by protoporphyrin/coproporphyrin ferrochelatase: Rai3103_15330.

## Reductive citrate cycle (Arnon-Buchanan cycle) (module M00173, partly present)
Step 1: Acetyl-CoA <=> Pyruvate. Reaction R01196 (Rai3103_02830, Rai3103_02835, nifJ), as in the alternative to steps 1-3 of module M00307. Alternatively: Reaction R10866 (nifJ), as in the alternative to steps 1-3 of module M00307.
Step 2: Pyruvate <=> Phosphoenolpyruvate. ATP + Pyruvate + H2O <=> AMP + Phosphoenolpyruvate + Orthophosphate (R00199, EC 2.7.9.2). Catalysed by pyruvate, water dikinase: Rai3103_05140. Alternatively: ATP + Pyruvate + Orthophosphate <=> AMP + Phosphoenolpyruvate + Diphosphate (R00206, EC 2.7.9.1). Catalysed by pyruvate, orthophosphate dikinase: Rai3103_08330.
Step 3: Phosphoenolpyruvate <=> Oxaloacetate. Reaction R00345. No gene is listed for this step.
* Alternative to steps 2-3: Pyruvate <=> Oxaloacetate. ATP + Pyruvate + HCO3- <=> ADP + Orthophosphate + Oxaloacetate (R00344, EC 6.4.1.1). Catalysed by pyruvate carboxylase: Rai3103_10360.
Step 4: Oxaloacetate <=> (S)-Malate. Reaction R00342 (Rai3103_01175), as in step 7 of module M00011.
Step 5: (S)-Malate <=> Fumarate. Reaction R01082 (Rai3103_05995, Rai3103_06375), as in step 6 of module M00011.
Step 6: Fumarate <=> Succinate. Reaction R02164 (sdhA, Rai3103_16200, Rai3103_16210), as in step 5 of module M00011.
Step 7: Succinate <=> Succinyl-CoA. Reaction R00405 (sucD, sucC), as in step 4 of module M00011.
Step 8: Succinyl-CoA <=> 2-Oxoglutarate. Reaction R01197 (Rai3103_02830, Rai3103_02835), as in the alternative to steps 1-2 of module M00011.
Step 9: 2-Oxoglutarate <=> Isocitrate. Reaction R00267. No gene is listed for this step.
Step 10: Isocitrate <=> cis-Aconitate. Reaction R01900. No gene is listed for this step.
Step 11: cis-Aconitate <=> Citrate. Reaction R01325. No gene is listed for this step.
Step 12: Citrate <=> (3S)-Citryl-CoA. Reaction R01322. No gene is listed for this step.
Step 13: (3S)-Citryl-CoA <=> Oxaloacetate + Acetyl-CoA. Reaction R00354. No gene is listed for this step.

## Cobalamin biosynthesis, aerobic, uroporphyrinogen III => precorrin 2 => cobyrinate a,c-diamide (module M00925, partly present)
Step 1: Uroporphyrinogen III <=> Precorrin 2. Reaction R03194 (Rai3103_10010), as in step 1 of module M00924.
Step 2: Precorrin 2 <=> Precorrin 3A. S-Adenosyl-L-methionine + Precorrin 2 <=> S-Adenosyl-L-homocysteine + Precorrin 3A + H+ (R03948, EC 2.1.1.130). Catalysed by precorrin-2/cobalt-factor-2 C20-methyltransferase: cobI; precorrin-2 C20-methyltransferase / precorrin-3B C17-methyltransferase: cobJ.
Step 3: Precorrin 3A <=> Precorrin 3B. Precorrin 3A + Oxygen + NADH + H+ <=> Precorrin 3B + NAD+ + H2O (R05217, EC 1.14.13.83). Catalysed by precorrin-3B synthase: Rai3103_07665, Rai3103_07675.
Step 4: Precorrin 3B <=> Precorrin 4. S-Adenosyl-L-methionine + Precorrin 3B <=> S-Adenosyl-L-homocysteine + Precorrin 4 (R05180, EC 2.1.1.131). Catalysed by precorrin-2 C20-methyltransferase / precorrin-3B C17-methyltransferase: cobJ; cobalt-precorrin 5A hydrolase / cobalt-factor III methyltransferase / precorrin-3B C17-methyltransferase: cobJ.
Step 5: Precorrin 4 <=> Precorrin 5. S-Adenosyl-L-methionine + Precorrin 4 <=> S-Adenosyl-L-homocysteine + Precorrin 5 (R05181, EC 2.1.1.133). Catalysed by precorrin-4/cobalt-precorrin-4 C11-methyltransferase: cobM.
Step 6: Precorrin 5 <=> Precorrin 6X. Precorrin 6X + Acetate + S-Adenosyl-L-homocysteine <=> Precorrin 5 + S-Adenosyl-L-methionine + H2O (R05219, EC 2.1.1.152). Catalysed by precorrin-6A synthase: Rai3103_07695.
Step 7: Precorrin 6X <=> Precorrin 6Y. Precorrin 6Y + NADP+ <=> Precorrin 6X + NADPH + H+ (R05150, EC 1.3.1.54). Catalysed by precorrin-6A/cobalt-precorrin-6A reductase: Rai3103_04750, Rai3103_07515.
Step 8: Precorrin 6Y <=> Precorrin 8X. 2 S-Adenosyl-L-methionine + Precorrin 6Y <=> 2 S-Adenosyl-L-homocysteine + Precorrin 8X + CO2 (R05149, EC 2.1.1.132). Catalysed by precorrin-6B C5,15-methyltransferase / cobalt-precorrin-6B C5,C15-methyltransferase: cbiE.
Step 9: Precorrin 8X <=> Hydrogenobyrinate (R05177, EC 5.4.99.61). Catalysed by precorrin-8X/cobalt-precorrin-8 methylmutase: Rai3103_03675, Rai3103_07670.
Step 10: Hydrogenobyrinate <=> Hydrogenobyrinate a,c diamide. Hydrogenobyrinate + 2 L-Glutamine + 2 ATP + 2 H2O <=> Hydrogenobyrinate a,c diamide + 2 Orthophosphate + 2 L-Glutamate + 2 ADP (R05224, EC 6.3.5.9). Catalysed by cobyrinic acid a,c-diamide synthase: Rai3103_07525.
Step 11: Hydrogenobyrinate a,c diamide <=> Cob(II)yrinate a,c diamide. Reaction R05227. No gene is listed for this step.

## De novo purine biosynthesis, PRPP + glutamine => IMP (module M00048, partly present)
Step 1: 5-Phospho-alpha-D-ribose 1-diphosphate + L-Glutamine <=> 5-Phosphoribosylamine. 5-Phosphoribosylamine + Diphosphate + L-Glutamate <=> L-Glutamine + 5-Phospho-alpha-D-ribose 1-diphosphate + H2O (R01072, EC 2.4.2.14). Catalysed by amidophosphoribosyltransferase: Rai3103_09385.
Step 2: 5-Phosphoribosylamine <=> 5'-Phosphoribosylglycinamide. ATP + 5-Phosphoribosylamine + Glycine <=> ADP + Orthophosphate + 5'-Phosphoribosylglycinamide (R04144, EC 6.3.4.13). Catalysed by phosphoribosylamine---glycine ligase: purD (Rai3103_09270).
Step 3: 5'-Phosphoribosylglycinamide <=> 5'-Phosphoribosyl-N-formylglycinamide. 10-Formyltetrahydrofolate + 5'-Phosphoribosylglycinamide <=> Tetrahydrofolate + 5'-Phosphoribosyl-N-formylglycinamide (R04325, EC 2.1.2.2). Catalysed by phosphoribosylglycinamide formyltransferase 1: Rai3103_01195.
Step 4: 5'-Phosphoribosyl-N-formylglycinamide <=> 2-(Formamido)-N1-(5'-phosphoribosyl)acetamidine. ATP + 5'-Phosphoribosyl-N-formylglycinamide + L-Glutamine + H2O <=> ADP + Orthophosphate + 2-(Formamido)-N1-(5'-phosphoribosyl)acetamidine + L-Glutamate (R04463, EC 6.3.5.3). Catalysed by phosphoribosylformylglycinamidine synthase subunit PurS: purS (Rai3103_09290); phosphoribosylformylglycinamidine synthase subunit PurQ / glutaminase: purQ (Rai3103_09295).
Step 5: 2-(Formamido)-N1-(5'-phosphoribosyl)acetamidine <=> Aminoimidazole ribotide. ATP + 2-(Formamido)-N1-(5'-phosphoribosyl)acetamidine <=> ADP + Orthophosphate + Aminoimidazole ribotide (R04208, EC 6.3.3.1). Catalysed by phosphoribosylformylglycinamidine cyclo-ligase: Rai3103_09390.
Step 6: Aminoimidazole ribotide <=> 5-Carboxyamino-1-(5-phospho-D-ribosyl)imidazole. ATP + Aminoimidazole ribotide + HCO3- <=> ADP + Orthophosphate + 5-Carboxyamino-1-(5-phospho-D-ribosyl)imidazole (R07404, EC 6.3.4.18). Catalysed by 5-(carboxyamino)imidazole ribonucleotide synthase: Rai3103_01025.
Step 7: 5-Carboxyamino-1-(5-phospho-D-ribosyl)imidazole <=> 1-(5-Phospho-D-ribosyl)-5-amino-4-imidazolecarboxylate. Reaction R07405. No gene is listed for this step.
Step 8: 1-(5-Phospho-D-ribosyl)-5-amino-4-imidazolecarboxylate <=> 1-(5'-Phosphoribosyl)-5-amino-4-(N-succinocarboxamide)-imidazole. Reaction R04591. No gene is listed for this step.
Step 9: 1-(5'-Phosphoribosyl)-5-amino-4-(N-succinocarboxamide)-imidazole <=> 1-(5'-Phosphoribosyl)-5-amino-4-imidazolecarboxamide. 1-(5'-Phosphoribosyl)-5-amino-4-(N-succinocarboxamide)-imidazole <=> Fumarate + 1-(5'-Phosphoribosyl)-5-amino-4-imidazolecarboxamide (R04559, EC 4.3.2.2). Catalysed by adenylosuccinate lyase: Rai3103_09275.
Step 10: 1-(5'-Phosphoribosyl)-5-amino-4-imidazolecarboxamide <=> 1-(5'-Phosphoribosyl)-5-formamido-4-imidazolecarboxamide. 10-Formyltetrahydrofolate + 1-(5'-Phosphoribosyl)-5-amino-4-imidazolecarboxamide <=> Tetrahydrofolate + 1-(5'-Phosphoribosyl)-5-formamido-4-imidazolecarboxamide (R04560, EC 2.1.2.3). Catalysed by phosphoribosylaminoimidazolecarboxamide formyltransferase / IMP cyclohydrolase: purH (Rai3103_01190).
Step 11: 1-(5'-Phosphoribosyl)-5-formamido-4-imidazolecarboxamide <=> IMP. IMP + H2O <=> 1-(5'-Phosphoribosyl)-5-formamido-4-imidazolecarboxamide (R01127, EC 3.5.4.10). Catalysed by phosphoribosylaminoimidazolecarboxamide formyltransferase / IMP cyclohydrolase: purH.

## Histidine biosynthesis, PRPP => histidine (module M00026, partly present)
Step 1: 5-Phospho-alpha-D-ribose 1-diphosphate <=> 1-(5-Phospho-D-ribosyl)-ATP. 1-(5-Phospho-D-ribosyl)-ATP + Diphosphate <=> ATP + 5-Phospho-alpha-D-ribose 1-diphosphate (R01071, EC 2.4.2.17). Catalysed by ATP phosphoribosyltransferase: Rai3103_16035.
Step 2: 1-(5-Phospho-D-ribosyl)-ATP <=> Phosphoribosyl-AMP. Reaction R04035. No gene is listed for this step.
Step 3: Phosphoribosyl-AMP <=> 5-(5-Phospho-D-ribosylaminoformimino)-1-(5-phosphoribosyl)-imidazole-4-carboxamide. Phosphoribosyl-AMP + H2O <=> 5-(5-Phospho-D-ribosylaminoformimino)-1-(5-phosphoribosyl)-imidazole-4-carboxamide (R04037, EC 3.5.4.19). Catalysed by phosphoribosyl-AMP cyclohydrolase: hisI (Rai3103_13425).
Step 4: 5-(5-Phospho-D-ribosylaminoformimino)-1-(5-phosphoribosyl)-imidazole-4-carboxamide <=> N-(5'-Phospho-D-1'-ribulosylformimino)-5-amino-1-(5''-phospho-D-ribosyl)-4-imidazolecarboxamide (R04640, EC 5.3.1.16). Catalysed by phosphoribosyl isomerase A: priA (Rai3103_13545).
Step 5: N-(5'-Phospho-D-1'-ribulosylformimino)-5-amino-1-(5''-phospho-D-ribosyl)-4-imidazolecarboxamide <=> D-erythro-1-(Imidazol-4-yl)glycerol 3-phosphate. N-(5'-Phospho-D-1'-ribulosylformimino)-5-amino-1-(5''-phospho-D-ribosyl)-4-imidazolecarboxamide + L-Glutamine <=> D-erythro-1-(Imidazol-4-yl)glycerol 3-phosphate + 1-(5'-Phosphoribosyl)-5-amino-4-imidazolecarboxamide + L-Glutamate (R04558, EC 4.3.2.10). Catalysed by imidazole glycerol-phosphate synthase subunit HisF: hisF (Rai3103_15785); imidazole glycerol-phosphate synthase subunit HisH: hisH (Rai3103_13540).
Step 6: D-erythro-1-(Imidazol-4-yl)glycerol 3-phosphate <=> 3-(Imidazol-4-yl)-2-oxopropyl phosphate. D-erythro-1-(Imidazol-4-yl)glycerol 3-phosphate <=> 3-(Imidazol-4-yl)-2-oxopropyl phosphate + H2O (R03457, EC 4.2.1.19). Catalysed by imidazoleglycerol-phosphate dehydratase: hisB (Rai3103_13535).
Step 7: 3-(Imidazol-4-yl)-2-oxopropyl phosphate <=> L-Histidinol phosphate. L-Histidinol phosphate + 2-Oxoglutarate <=> 3-(Imidazol-4-yl)-2-oxopropyl phosphate + L-Glutamate (R03243, EC 2.6.1.9). Catalysed by histidinol-phosphate aminotransferase: Rai3103_09925.
Step 8: L-Histidinol phosphate <=> L-Histidinol. Reaction R03013. No gene is listed for this step.
Step 9: L-Histidinol <=> L-Histidinal. L-Histidinol + NAD+ <=> L-Histidinal + NADH + H+ (R03012, EC 1.1.1.23). Catalysed by histidinol dehydrogenase: hisD (Rai3103_13525).
Step 10: L-Histidinal <=> L-Histidine. L-Histidinal + H2O + NAD+ <=> L-Histidine + NADH + H+ (R01163, EC 1.1.1.23). Catalysed by histidinol dehydrogenase: hisD.

## Menaquinone biosynthesis, chorismate (+ polyprenyl-PP) => menaquinol (module M00116, partly present)
Step 1: Chorismate <=> Isochorismate (R01717, EC 5.4.4.2). Catalysed by menaquinone-specific isochorismate synthase: Rai3103_02945.
Step 2: Isochorismate <=> 2-Succinyl-5-enolpyruvyl-6-hydroxy-3-cyclohexene-1-carboxylate. Isochorismate + 2-Oxoglutarate <=> 2-Succinyl-5-enolpyruvyl-6-hydroxy-3-cyclohexene-1-carboxylate + CO2 (R08165, EC 2.2.1.9). Catalysed by 2-succinyl-5-enolpyruvyl-6-hydroxy-3-cyclohexene-1-carboxylate synthase: menD (Rai3103_02965).
Step 3: 2-Succinyl-5-enolpyruvyl-6-hydroxy-3-cyclohexene-1-carboxylate <=> (1R,6R)-6-Hydroxy-2-succinylcyclohexa-2,4-diene-1-carboxylate. Reaction R08166. No gene is listed for this step.
Step 4: (1R,6R)-6-Hydroxy-2-succinylcyclohexa-2,4-diene-1-carboxylate <=> 2-Succinylbenzoate. 2-Succinylbenzoate + H2O <=> (1R,6R)-6-Hydroxy-2-succinylcyclohexa-2,4-diene-1-carboxylate (R04031, EC 4.2.1.113). Catalysed by o-succinylbenzoate synthase: Rai3103_02970.
Step 5: 2-Succinylbenzoate <=> 2-Succinylbenzoyl-CoA. ATP + 2-Succinylbenzoate + CoA <=> AMP + Diphosphate + 2-Succinylbenzoyl-CoA (R04030, EC 6.2.1.26). Catalysed by o-succinylbenzoate---CoA ligase: Rai3103_02975.
Step 6: 2-Succinylbenzoyl-CoA <=> 1,4-Dihydroxy-2-naphthoyl-CoA. 2-Succinylbenzoyl-CoA <=> 1,4-Dihydroxy-2-naphthoyl-CoA + H2O (R07263, EC 4.1.3.36). Catalysed by naphthoate synthase: Rai3103_03555.
Step 7: 1,4-Dihydroxy-2-naphthoyl-CoA <=> 1,4-Dihydroxy-2-naphthoate. 1,4-Dihydroxy-2-naphthoyl-CoA + H2O <=> 1,4-Dihydroxy-2-naphthoate + CoA (R07262, EC 3.1.2.28). Catalysed by 1,4-dihydroxy-2-naphthoyl-CoA hydrolase: Rai3103_00425.
Step 8: 1,4-Dihydroxy-2-naphthoate + all-trans-Polyprenyl diphosphate <=> Demethylmenaquinol. all-trans-Polyprenyl diphosphate + 1,4-Dihydroxy-2-naphthoate <=> Demethylmenaquinol + Diphosphate + CO2 (R10757, EC 2.5.1.74). Catalysed by 1,4-dihydroxy-2-naphthoate polyprenyltransferase: Rai3103_02980.
Step 9: Demethylmenaquinol <=> Menaquinol. Demethylmenaquinol + S-Adenosyl-L-methionine <=> Menaquinol + S-Adenosyl-L-homocysteine (R09736, EC 2.1.1.163). Catalysed by demethylmenaquinone methyltransferase / 2-methoxy-6-polyprenyl-1,4-benzoquinol methylase: Rai3103_02955.

## Tetrahydrofolate biosynthesis, mediated by ribA and trpF, GTP => THF (module M00840, partly present)
Step 1: GTP <=> 2,5-Diamino-6-(5-phospho-D-ribosylamino)pyrimidin-4(3H)-one. GTP + 4 H2O <=> Formate + 2,5-Diamino-6-(5-phospho-D-ribosylamino)pyrimidin-4(3H)-one + 2 Orthophosphate (R00425, EC 3.5.4.25). Catalysed by 3,4-dihydroxy 2-butanone 4-phosphate synthase / GTP cyclohydrolase II: ribB (Rai3103_16445).
Step 2: 2,5-Diamino-6-(5-phospho-D-ribosylamino)pyrimidin-4(3H)-one <=> Dihydroneopterin phosphate. Reaction R11072. No gene is listed for this step.
Step 3: Dihydroneopterin phosphate <=> 7,8-Dihydroneopterin. Reaction R04621. No gene is listed for this step.
Step 4: 7,8-Dihydroneopterin <=> 6-(Hydroxymethyl)-7,8-dihydropterin. 7,8-Dihydroneopterin <=> Glycolaldehyde + 6-(Hydroxymethyl)-7,8-dihydropterin (R03504, EC 4.1.2.25). Catalysed by 7,8-dihydroneopterin aldolase/epimerase/oxygenase: folB (Rai3103_09860).
Step 5: 6-(Hydroxymethyl)-7,8-dihydropterin <=> 6-Hydroxymethyl-7,8-dihydropterin diphosphate. ATP + 6-(Hydroxymethyl)-7,8-dihydropterin <=> AMP + 6-Hydroxymethyl-7,8-dihydropterin diphosphate (R03503, EC 2.7.6.3). Catalysed by 2-amino-4-hydroxy-6-hydroxymethyldihydropteridine diphosphokinase: folK (Rai3103_09865).
Step 6: From the product of step 4: 6-(Hydroxymethyl)-7,8-dihydropterin <=> Dihydropteroate. 6-(Hydroxymethyl)-7,8-dihydropterin + 4-Aminobenzoate <=> Dihydropteroate + H2O (R03066, EC 2.5.1.15). Catalysed by dihydropteroate synthase: folP (Rai3103_01160), folP (Rai3103_09855).
